One subsystem of Lactobacillus rhamnosus LRHMDP3 (Tjmoutinho/Lactobacillus), a genome-scale metabolic model of Lacticaseibacillus rhamnosus LRHMDP3: 3 reactions and 6 genes.
The model file names no subsystems; reactions are grouped by the subsystem or pathway that their identifiers have in BiGG, VMH, KEGG or MetaCyc, so a group may be only a fragment of its pathway.

- ATP + D-fructose-6-phosphate <=> ADP + H+ + D-fructose-1,6-bisphosphate in the cytosol. ATP:D-fructose-6-phosphate 1-phosphotransferase (EC 2.7.1.11), encoded by 1203259_._4_._peg_._340 or 1203259_._4_._peg_._499.
- H2O + D-fructose-1,6-bisphosphate => Phosphate + D-fructose-6-phosphate in the cytosol. D-Fructose-1,6-bisphosphate 1-phosphohydrolase (EC 3.1.3.11), encoded by 1203259_._4_._peg_._2227 or 1203259_._4_._peg_._498.
- D-fructose-1,6-bisphosphate <=> Glycerone-phosphate + Glyceraldehyde3-phosphate in the cytosol. D-fructose-1,6-bisphosphate D-glyceraldehyde-3-phosphate-lyase (glycerone-phosphate-forming) (EC 4.1.2.13), encoded by 1203259_._4_._peg_._1051 or 1203259_._4_._peg_._775.

Subsystem: Methane metabolism